Tetrahydrobiopterin metabolism in Escherichia coli KTE169
Subsystem of AGORA2 Escherichia coli KTE169, a genome-scale metabolic model of Escherichia coli KTE169, version 2.01. It holds 3 reactions and 2 genes.

1. 6, 7-Dihydropteridine Reductase (DHPR), EC 1.5.1.34
   6,7-dihydrobiopterin + H+ + NADH -> NAD+ + 5,6,7,8-tetrahydrobiopterin  (cytosol)
   Genes: A31M_RS17795

2. GTP Cyclohydrolase I (GTPCI), EC 3.5.4.16
   GTP + H2O -> 7,8-dihydroneopterin 3-triphosphate(4-) + Formate + H+  (cytosol)
   Genes: 1182736.3.2415_1.peg

3. NADPH:6, 7-Dihydropteridine Oxidoreductase Ec:1.5.1.34 (r0398)
   6,7-dihydrobiopterin + H+ + NADPH -> NADP+ + 5,6,7,8-tetrahydrobiopterin  (cytosol)
   Genes: A31M_RS17795

Genes: A31M_RS17795, 1182736.3.2415_1.peg